Reactions with no subsystem in Rickettsia rickettsii str. Hlp#2
Subsystem of Path2Models BMID000000141753, a genome-scale metabolic model of Rickettsia rickettsii str. Hlp#2. It holds 7 reactions and 13 genes.

1. succinate:acceptor oxidoreductase (MNXR56677_i), EC 1.3.99.1
   AH2 + fumarate(2-) <=> succinate(2-) + an oxidized electron acceptor  (intracellular)
   Genes: RPK_00400 or RPK_00930 or RPK_00935 or RPK_00940

2. citrate hydroxymutase (MNXR30608_i), EC 4.2.1.3
   isocitrate(3-) <=> citrate  (intracellular)
   Genes: RPK_06720

3. citrate oxaloacetate-lyase (forming acetate from the pro-S carboxymethyl group of citrate) (MNXR1171_i), EC 4.1.3.6
   citrate <=> acetate + oxaloacetate  (intracellular)
   Genes: RPK_07145

4. pyruvate:NAD+ 2-oxidoreductase (CoA-acetylating) (MNXR4132_i), EC 1.2.1.-, 1.2.1.51, 1.2.4.1, 1.8.1.4, 2.3.1.12
   CoA + pyruvate + NAD(+) <=> NADH(2-) + CO(2) + acetyl-CoA(4-)  (intracellular)
   Genes: RPK_01940 or RPK_01945 or RPK_02220 or RPK_02605 or RPK_06750

5. 2-Oxoglutarate dehydrogenase complex (MNXR595_i), EC 1.2.1.52, 1.2.4.2, 1.8.1.4, 2.3.1.61
   CoA + 2-oxoglutarate + NAD(+) <=> NADH(2-) + CO(2) + succinyl-CoA(5-)  (intracellular)
   Genes: RPK_01255 or RPK_01265 or RPK_02220 or RPK_06750

6. 2-oxoglutarate:[dihydrolipoyllysine-residue succinyltransferase]-lipoyllysine 2-oxidoreductase (decarboxylating, acceptor-succinylating) (MNXR48458_i), EC 1.2.4.2
   2 H(+) + 2-oxoglutarate + Enzyme N6-(lipoyl)lysine <=> CO(2) + [Dihydrolipoyllysine-residue succinyltransferase] S-succinyldihydrolipoyllysine  (intracellular)
   Genes: RPK_01255 or RPK_01265 or RPK_02220 or RPK_06750

7. BIOMASS_REACTION
   glycine + L-tyrosine zwitterion + L-aspartate(1-) + L-lysinium(1+) + L-threonine zwitterion + L-isoleucine zwitterion + L-leucine zwitterion + L-valine zwitterion + L-argininium(1+) + L-asparagine zwitterion + glutamate(1-) + L-glutamine zwitterion + L-proline + L-histidine zwitterion + L-alanine zwitterion + L-serine + L-cysteine zwitterion + L-methionine zwitterion + L-phenylalanine + L-tryptophan zwitterion + AMP + GMP(3-) + CMP + UMP(2-) + dAMP + dGMP(2-) + dCMP(2-) + dTMP + glycogen + ATP => ADP + phosphate + biomass  (biomass)

Genes: RPK_00400, RPK_00930, RPK_00935, RPK_00940, RPK_06720, RPK_01940, RPK_01945, RPK_02220, RPK_02605, RPK_06750, RPK_01255, RPK_01265, RPK_07145